Model Exported from COBRA Toolbox (emilpaulitz/PCM): Porphyrin metabolism
Organism: an organism or community that the file does not name
5 reactions and 5 genes.

1. protoheme,NADPH---hemoprotein reductase:oxygen oxidoreductase (alpha-methene-oxidizing, hydroxylating), EC 1.14.14.18
   3 O2, oxygen + 5 H+, proton + 3 [Reduced NADPH---hemoprotein reductase] + Heme → 3 H2O, water + 3 [Oxidized NADPH---hemoprotein reductase] + Fe2+ + CO + Biliverdin  (chloroplast)
   Genes: At1g58300 or At1g69720 or At2g26670
   KEGG R00311; MetaNetX MNXR106466
   Note: Imported from aragem model, gpr from Uniprot

2. (3Z)-phytochromobilin:ferredoxin oxidoreductase, EC 1.3.7.4
   4 H+, proton + 2 Reduced ferredoxin + Biliverdin → 2 Oxidized ferredoxin + (3Z)-Phytochromobilin  (chloroplast)
   Genes: At3g09150
   KEGG R03678; MetaNetX MNXR148295
   Note: Evidence and GPR from Uniprot or BRENDA

3. protoheme,reduced ferredoxin:oxygen oxidoreductase (alpha-methene-oxidizing, hydroxylating), EC 1.14.15.20
   3 O2, oxygen + 8 H+, proton + 6 Reduced ferredoxin + Heme → 3 H2O, water + 6 Oxidized ferredoxin + Fe2+ + CO + Biliverdin  (chloroplast)
   KEGG R11579; MetaNetX MNXR114871
   Note: Imported from aragem model, gpr from Uniprot

4. pheophorbide-a,ferredoxin:oxygen oxidoreductase (biladiene-forming), EC 1.14.15.17
   O2, oxygen + 2 H+, proton + 2 Reduced ferredoxin + Pheophorbide a → 2 Oxidized ferredoxin + Red chlorophyll catabolite  (chloroplast)
   Genes: At3g44880
   KEGG R08921; MetaNetX MNXR150447
   Note: Imported from aragem model, gpr from Uniprot

5. coproporphyrinogen-III:S-adenosyl-L-methionine oxidoreductase(decarboxylating), EC 1.3.98.3
   2 S-Adenosylmethionine + Coproporphyrinogen_III → 2 CO2, carbon dioxide + 2 L-Methionine + Protoporphyrinogen_IX + 2 5'-Deoxyadenosine  (chloroplast)
   Rhea 15425, 15426; KEGG R06895; MetaNetX MNXR190830
   Note: Evidence and GPR from Uniprot or BRENDA

Genes: At1g58300, At1g69720, At2g26670, At3g44880, At3g09150